Alternate Carbon and Nitrogen source, D Amino acids Metabolism in an organism or community that the file does not name
Subsystem of SRR9219863.asm1 (Gibbons-Lab/2021_microbiome_course_data), a genome-scale metabolic model of an organism or community that the file does not name. It holds 9 reactions and 2 genes.
The model file names no subsystems; reactions are grouped by the subsystem or pathway that their identifiers have in BiGG, VMH, KEGG or MetaCyc, so a group may be only a fragment of its pathway.

1. D Amino acid dehydrogenase  val D
   Flavin adenine dinucleotide oxidized + H2O + D Valine + 2 H+ → 3-Methyl-2-oxobutanoate + Flavin adenine dinucleotide reduced + Ammonium  (cytosol)
   Genes: k141_1275_4

2. D Amino acid dehydrogenase  arg D
   D-Arginine + Flavin adenine dinucleotide oxidized + H2O → 2-Oxoarginine + Flavin adenine dinucleotide reduced + Ammonium  (cytosol)
   Genes: k141_1275_4

3. D Amino acid dehydrogenase  orn D
   Flavin adenine dinucleotide oxidized + H2O + D-Ornithine → 5-Amino-2-oxopentanoate + Flavin adenine dinucleotide reduced + Ammonium  (cytosol)
   Genes: k141_1275_4

4. D Amino acid dehydrogenase  pro D
   Flavin adenine dinucleotide oxidized + D-Proline → 1-Pyrroline-2-carboxylate + Flavin adenine dinucleotide reduced  (cytosol)
   Genes: k141_1275_4

5. Delta1 piperideine 2 carboxylate reductase
   1-Pyrroline-2-carboxylate + 2 H+ + Nicotinamide adenine dinucleotide phosphate - reduced → Nicotinamide adenine dinucleotide phosphate + L-Proline  (cytosol)

6. D Amino acid dehydrogenase  ser D
   Flavin adenine dinucleotide oxidized + H2O + D-Serine → Flavin adenine dinucleotide reduced + Hydroxypyruvate + Ammonium  (cytosol)
   Genes: k141_1275_4

7. Cysteine racemase
   L-Cysteine ⇌ D-Cysteine  (cytosol)
   Genes: k141_887_85

8. Methionine racemase
   L-Methionine ⇌ D-Methionine  (cytosol)
   Genes: k141_887_85

9. D Amino acid dehydrogenase  D met
   Flavin adenine dinucleotide oxidized + H2O + D-Methionine → 2-keto-4-methylthiobutyrate + Flavin adenine dinucleotide reduced + Ammonium  (cytosol)
   Genes: k141_1275_4

Genes: k141_1275_4, k141_887_85